Glycerophospholipid metabolism in Lactobacillus acetotolerans
Subsystem of Lactobacillus acetotolerans strain UBA5490 (Tjmoutinho/Lactobacillus), a genome-scale metabolic model of Lactobacillus acetotolerans. It holds 7 reactions and 5 genes.
The model file names no subsystems; reactions are grouped by the subsystem or pathway that their identifiers have in BiGG, VMH, KEGG or MetaCyc, so a group may be only a fragment of its pathway.

1. sn-Glycero-3-phosphocholine glycerophosphohydrolase (rxn00758_c), EC 3.1.4.2, 3.1.4.46
   H2O + Glycerophosphocholine -> H+ + Glycerol-3-phosphate + Choline  (cytosol)
   Genes: 1600_._24_._peg_._621

2. sn-Glycerol-3-phosphate:NADP+ 2-oxidoreductase (rxn00612_c), EC 1.1.1.94
   NADP + Glycerol-3-phosphate <-> NADPH + H+ + Glycerone-phosphate  (cytosol)
   Genes: 1600_._24_._peg_._1106 or 1600_._24_._peg_._1106

3. sn-Glycerol-3-phosphate:NAD+ 2-oxidoreductase (rxn00611_c), EC 1.1.1.8, 1.1.1.94
   NAD + Glycerol-3-phosphate <-> NADH + H+ + Glycerone-phosphate  (cytosol)
   Genes: 1600_._24_._peg_._1106 or 1600_._24_._peg_._1106

4. sn-Glycero-3-phosphoethanolamine glycerophosphohydrolase (rxn01073_c), EC 3.1.4.2, 3.1.4.46
   H2O + Glycerophosphoethanolamine <-> H+ + Glycerol-3-phosphate + Aminoethanol  (cytosol)
   Genes: 1600_._24_._peg_._621

5. CTP:sn-glycerol-3-phosphate cytidylyltransferase (rxn00621_c), EC 2.7.7.39
   CTP + Glycerol-3-phosphate <-> PPi + CDPglycerol  (cytosol)
   Genes: 1600_._24_._peg_._167

6. ethanolamine ammonia-lyase (acetaldehyde-forming) (rxn00539_c), EC 4.3.1.7
   Aminoethanol <-> NH3 + Acetaldehyde  (cytosol)
   Genes: 1600_._24_._peg_._751

7. ATP:choline phosphotransferase (rxn00751_c), EC 2.7.1.32
   ATP + Choline <-> ADP + H+ + Phosphocholine  (cytosol)
   Genes: 1600_._24_._peg_._1013